One subsystem of 2702.503 (emmamglass/bacterialvaginosis_interactions), a genome-scale metabolic model of Gardnerella vaginalis: 11 reactions and 9 genes.
The model file names no subsystems; reactions are grouped by the subsystem or pathway that their identifiers have in BiGG, VMH, KEGG or MetaCyc, so a group may be only a fragment of its pathway.
The model names genes by KEGG entries, such as vbr:A6E01_16510. These are probably homologs, not this organism's own genes.

1. L-Arogenate hydro-lyase (decarboxylating), EC 4.2.1.51, 4.2.1.91
   Pretyrosine + H+ -> L-Phenylalanine + H2O + CO2  (cytosol)
   Genes: vbr:A6E01_16510 or bbay:A4V04_08065

2. Shikimate 5-Dehydrogenase, EC 1.1.1.25, 1.1.1.282
   Shikimate + NADP <-> 3-Dehydroshikimate + NADPH + H+  (cytosol)
   Genes: gva:HMPREF0424_0911 or ptp:RCA23_c30470

3. Chorismate Synthase, EC 4.2.3.5
   5-O--1-Carboxyvinyl-3-phosphoshikimate -> Chorismate + Phosphate  (cytosol)
   Genes: gva:HMPREF0424_0379

4. Chorismate Mutase, EC 5.4.99.5
   Chorismate -> Prephenate  (cytosol)
   Genes: btp:D805_1578

5. Prephenate Dehydratase, EC 4.2.1.51, 4.2.1.91
   Prephenate + H+ -> Phenylpyruvate + H2O + CO2  (cytosol)
   Genes: vbr:A6E01_16510 or bbay:A4V04_08065

6. Prephenate Dehydrogenase, EC 1.3.1.12
   NAD + Prephenate -> p-hydroxyphenylpyruvate + NADH + CO2  (cytosol)
   Genes: gva:HMPREF0424_0483

7. 3-Dehydroquinate-Synthase-Rxn.D, EC 4.2.3.4
   DAHP -> 5-Dehydroquinate + Phosphate  (cytosol)
   Genes: gva:HMPREF0424_0380

8. ATP:shikimate 3-phosphotransferase, EC 2.7.1.71
   ATP + Shikimate <-> 3-phosphoshikimate + ADP + H+  (cytosol)
   Genes: gva:HMPREF0424_0380

9. ANPRT, EC 2.4.2.18
   Anthranilate + PRPP -> N-5-phosphoribosyl-anthranilate + PPi + H+  (cytosol)
   Genes: daa:AKL17_1428

10. N-(5-Phospho-beta-D-ribosyl)anthranilate ketol-isomerase, EC 5.3.1.24
   N-5-phosphoribosyl-anthranilate <-> 1-(2-carboxyphenylamino)-1-deoxyribulose 5-phosphate  (cytosol)

11. 1-(2-Carboxyphenylamino)-1-Deoxy-D-Ribulose-5-Phosphate Carboxy-Lyase(Cyclizing), EC 4.1.1.48
   1-(2-carboxyphenylamino)-1-deoxyribulose 5-phosphate + H+ -> Indoleglycerol phosphate + H2O + CO2  (cytosol)

Genes: vbr:A6E01_16510, bbay:A4V04_08065, gva:HMPREF0424_0911, ptp:RCA23_c30470, gva:HMPREF0424_0379, gva:HMPREF0424_0380, gva:HMPREF0424_0483, daa:AKL17_1428, btp:D805_1578

Subsystem: Phenylalanine, tyrosine and tryptophan biosynthesis